One subsystem of . (ModelSEED/MicrobiomeNotebooks), a genome-scale metabolic model of [Clostridium] scindens ATCC 35704: 7 reactions and 7 genes.
The model file names no subsystems; reactions are grouped by the subsystem or pathway that their identifiers have in BiGG, VMH, KEGG or MetaCyc, so a group may be only a fragment of its pathway.

- Malonyl-acyl-carrierprotein- + Malonyl-acp-methyl-ester ⇌ CO2 + ACP + 3-Ketoglutaryl-ACP-methyl-ester in the cytosol. 3-oxo-glutaryl-[acp] methyl ester synthase, encoded by AHPNMI_15525.
- NADPH + H+ + 3-Ketoglutaryl-ACP-methyl-ester ⇌ NADP + 3-Hydroxyglutaryl-ACP-methyl-ester in the cytosol. 3-oxo-glutaryl-[acp] methyl ester reductase (EC 1.1.1.100), encoded by AHPNMI_15530.
- 3-Hydroxyglutaryl-ACP-methyl-ester → H2O + Enoylglutaryl-ACP-methyl-esters in the cytosol. RXN-11477 (EC 4.2.1.59), encoded by AHPNMI_15515.
- NADPH + H+ + 3-Ketopimeloyl-ACP-methyl-esters ⇌ NADP + 3-hydroxypimeloyl-ACP-methyl-esters in the cytosol. 3-oxo-pimeloyl-[acp] methyl ester reductase (EC 1.1.1.100), encoded by AHPNMI_02385 or AHPNMI_15530 or AHPNMI_15530.
- 3-hydroxypimeloyl-ACP-methyl-esters → H2O + Enoylpimeloyl-ACP-methyl-esters in the cytosol. RXN-11481 (EC 4.2.1.59), encoded by AHPNMI_15515.
- NADPH + H+ + Enoylpimeloyl-ACP-methyl-esters ⇌ NADP + O-[S-(6-methoxycarbonylhexanoyl)pantetheine-4'-phosphoryl]-L-serine(1-) residue in the cytosol. RXN-11482 (EC 1.3.1.10), encoded by AHPNMI_15540.
- 2 S-Adenosyl-L-methionine + L-Cysteine + Dethiobiotin → L-Alanine + 2 L-Methionine + BIOT + 2 5'-Deoxyadenosine in the cytosol. biotin synthase (EC 2.8.1.6), encoded by AHPNMI_03485 or AHPNMI_04675.

Genes: AHPNMI_15530, AHPNMI_15525, AHPNMI_02385, AHPNMI_15515, AHPNMI_15540, AHPNMI_03485, AHPNMI_04675

Subsystem: biotin biosynthesis I